L_lactis_3A (DriesClose/Validation-PaRMMoSaHN): glycerol degradation I
Organism: an organism or community that the file does not name
8 reactions and 4 genes.

1. ATP:glycerol 3-phosphotransferase, EC 2.7.1.30
   ATP + Glycerol -> H+ + ADP + Glycerol-3-phosphate  (cytosol)
   Genes: EABAIN_06700 or EABAIN_07790 or EABAIN_12015

2. glycerol-3-phosphate dehydrogenase (menaquinone 7), EC 1.1.5.3
   Glycerol-3-phosphate + Menaquinone 7 -> Glycerone-phosphate + mql7  (cytosol)
   Genes: EABAIN_06695

3. sn-glycerol 3-phosphate:ubiquinone-8 oxidoreductase, EC 1.1.5.3
   Glycerol-3-phosphate + Ubiquinone-8 -> Glycerone-phosphate + Ubiquinol-8  (cytosol)
   Genes: EABAIN_06695

4. glycerol-3-phosphate dehydrogenase (menaquinone-8), EC 1.1.5.3
   Glycerol-3-phosphate + Menaquinone 8 -> Glycerone-phosphate + Menaquinol 8  (cytosol)
   Genes: EABAIN_06695

5. anaerobic glycerol-3-phosphate dehydrogenase, EC 1.1.5.3
   Glycerol-3-phosphate + 2-Demethylmenaquinone 8 -> Glycerone-phosphate + 2-Demethylmenaquinol 8  (cytosol)
   Genes: EABAIN_06695

6. glycerol-3-phosphate dehydrogenase (methylmenaquinone 7), EC 1.1.5.3
   Glycerol-3-phosphate + methylmenaquinone 7 -> Glycerone-phosphate + methymenaquinol 7  (cytosol)
   Genes: EABAIN_06695

7. sn-glycerol 3-phosphate:ubiquinone oxidoreductase, EC 1.1.5.3
   Glycerol-3-phosphate + Q -> Glycerone-phosphate + QH2  (cytosol)
   Genes: EABAIN_06695

8. sn-glycerol 3-phosphate:quinone oxidoreductase, EC 1.1.5.3
   Glycerol-3-phosphate + Chinone -> Glycerone-phosphate + Quinol  (cytosol)
   Genes: EABAIN_06695

Genes: EABAIN_06700, EABAIN_07790, EABAIN_12015, EABAIN_06695